Cardiolipin Biosynthesis CL(i-12:0/a-15:0/18:2(9Z,11Z)/i-17:0)[rac] (SMP0591670)

Organism: Rattus norvegicus
Category: Metabolite Pathway / Metabolic
Propagated by homology from SMP0362330

Description:
Cardiolipin (CL) is an important component of the inner mitochondrial membrane where it constitutes about 20% of the total lipid composition. It is essential for the optimal function of numerous enzymes that are involved in mitochondrial energy metabolism (Wikipedia). Cardiolipin biosynthesis occurs mainly in the mitochondria, but there also exists an alternative synthesis route for CDP-diacylglycerol that takes place in the endoplasmic reticulum. This second route may supplement this pathway. All membrane-localized enzymes are coloured dark green in the image. First, dihydroxyacetone phosphate (or glycerone phosphate) from glycolysis is used by the cytosolic enzyme glycerol-3-phosphate dehydrogenase [NAD(+)] to synthesize sn-glycerol 3-phosphate. Second, the mitochondrial outer membrane enzyme glycerol-3-phosphate acyltransferase esterifies an acyl-group to the sn-1 position of sn-glycerol 3-phosphate to form 1-acyl-sn-glycerol 3-phosphate (lysophosphatidic acid or LPA). Third, the enzyme 1-acyl-sn-glycerol-3-phosphate acyltransferase converts LPA into phosphatidic acid (PA or 1,2-diacyl-sn-glycerol 3-phosphate) by esterifying an acyl-group to the sn-2 position of the glycerol backbone. PA is then transferred to the inner mitochondrial membrane to continue cardiolipin synthesis. Fourth, magnesium-dependent phosphatidate cytidylyltransferase catalyzes the conversion of PA into CDP-diacylglycerol. Fifth, CDP-diacylglycerol--glycerol-3-phosphate 3-phosphatidyltransferase synthesizes phosphatidylglycerophosphate (PGP). Sixth, phosphatidylglycerophosphatase and protein-tyrosine phosphatase dephosphorylates PGP to form phosphatidylglycerol (PG). Last, cardiolipin synthase catalyzes the synthesis of cardiolipin by transferring a phosphatidyl group from a second CDP-diacylglycerol to PG. It requires a divalent metal cation cofactor.

References:
PMID 15057822, PMID 22673903, PMID 15489334, PMID 15632090